One subsystem of KBase model GCF_000012765.1, a genome-scale metabolic model of Mycoplasma capricolum subsp. capricolum ATCC 27343: 3 reactions.
The model file names no subsystems; reactions are grouped by the subsystem or pathway that their identifiers have in BiGG, VMH, KEGG or MetaCyc, so a group may be only a fragment of its pathway.

- NAD + Isocitrate → NADH + CO2 + 2-Oxoglutarate in the cytosol. Isocitrate:NAD+ oxidoreductase (decarboxylating) (EC 1.1.1.286, 1.1.1.41), no gene assigned. KEGG R00709.
- ATP + Pyruvate + H2CO3 → ADP + Phosphate + Oxaloacetate + H+ in the cytosol. Pyruvate:carbon-dioxide ligase (ADP-forming) (EC 6.4.1.1), no gene assigned. KEGG R00344.
- ADP + Phosphate + Acetyl-CoA + Oxaloacetate → ATP + CoA + Citrate in the cytosol. acetyl-CoA:oxaloacetate C-acetyltransferase [(pro-S)-carboxymethyl-forming, ADP-phosphorylating] (EC 2.3.3.8), no gene assigned. KEGG R00352.

Subsystem: Citrate cycle (TCA cycle)